iEC55989_1330 (pascalaldo/bigg_models_data): Exchange and demand reactions
Organism: an organism or community that the file does not name
343 reactions.

Boundary reactions, cytosol, leaves the system: p-Cresol; 5'-deoxyribose; Aminoacetaldehyde; S-Adenosyl-4-methylthio-2-oxobutanoate; (2R,4S)-2-methyl-2,3,3,4-tetrahydroxytetrahydrofuran; Oxamate.
Boundary reactions, extracellular space, leaves the system: (R)-Propane-1,2-diol; (S)-Propane-1,2-diol; 1,4-alpha-D-glucan; 1,5-Diaminopentane; 2',3'-Cyclic AMP; 2',3'-Cyclic CMP; 2',3'-Cyclic GMP; 2',3'-Cyclic UMP; 2,3-diaminopropionate; meso-2,6-Diaminoheptanedioate; 2-Dehydro-3-deoxy-D-gluconate; 3,4-Dihydroxyphenylacetaldehyde; 3'-AMP; 3'-cmp; 3'-GMP; 3-hydroxycinnamic acid; 3-Hydroxypropanoate; 3-(3-hydroxy-phenyl)propionate; 3'-UMP; 4-Aminobutanoate; 4-Hydroxyphenylacetaldehyde; 5-Dehydro-D-gluconate; 5-Methylthio-D-ribose; L-alanine-D-glutamate; L-alanine-D-glutamate-meso-2,6-diaminoheptanedioate; L-alanine-D-glutamate-meso-2,6-diaminoheptanedioate-D-alanine; L-alanine-L-glutamate; Acetate; Acetoacetate; Acetaldehyde; N-Acetyl-D-galactosamine; N-Acetyl-D-galactosamine 1-phosphate; N-Acetyl-D-glucosamine; N-Acetyl-D-glucosamine 1-phosphate; N-Acetyl-D-mannosamine; N-Acetylmuramate; N-Acetylneuraminate; 4-Amino-4-deoxy-L-arabinose modified core oligosaccharide lipid A; O-Acetyl-L-serine; Adenine; Adenosine; Adenosylcobalamin; silver; Agmatine; 2-Oxoglutarate; beta-Alanine; D-Alanine; L-Alanine; D-Alanyl-D-alanine; D-Allose; Allantoin; AMP; N-Acetyl-D-glucosamine(anhydrous)N-Acetylmuramic acid; L-Arabinose; Arbutin; aerobactin minus Fe3; Aerobactin; L-Arginine; L-Ascorbate; L-Asparagine; arsenite; L-Aspartate; Biotin; Butyrate (n-C4:0); butanesulfonate; Cobinamide; Cadmium; Cys-Gly; Choline; N,N'-diacetylchitobiose; Citrate; Chloramphenicol; CMP; core oligosaccharide lipid A; core oligosaccharide lipid A diphosphate; coprogen; coprogen unloaded (no Fe(III)); L-Carnitine; D-Carnitine; Cytosine; Cu+; Hydrogen cyanide; Cyanate; D-Cysteine; L-Cysteine; Cytidine; Deoxyadenosine; dAMP; Decanoate (n-C10:0); dCMP; Deoxycytidine; Dodecanoate (n-C12:0); dGMP; Deoxyguanosine; Dihydroxyacetone; dIMP; Deoxyinosine; Dimethyl sulfide; Dimethyl sulfoxide; Dopamine; doxorubicin; dTMP; dUMP; Deoxyuridine; (enterobacterial common antigen)x4 core oligosaccharide lipid A; phosphoethanolamine KDO(2)-lipid (A); Enterochelin; Ethanolamine; ethanesulfonate; Ethanol; D-Fructose 6-phosphate; Formaldehyde; Fe(III)dicitrate; ferric 2,3-dihydroxybenzoylserine; Fe(III)hydroxamate; Fe(III)hydoxamate, unloaded; Ferrichrome; Ferrichrome minus Fe(III); Fe-enterobactin; ferroxamine; ferroxamine minus Fe(3); Formate; D-Fructose; fructoselysine; D-Fructuronate; L-Fucose; Fumarate; fusidic acid; D-Glucose 1-phosphate; sn-Glycero-3-phosphocholine; sn-Glycero-3-phosphoethanolamine; Glycerophosphoglycerol; sn-Glycero-3-phospho-1-inositol; Glycerophosphoserine; D-Glucose 6-phosphate; D-Galactose; beta D-Galactose; alpha-D-Galactose 1-phosphate; D-Galactarate; D-Galactonate; L-Galactonate; Galactitol; D-Galacturonate; D-Glucosamine; D-Glucosamine 6-phosphate; gamma-butyrobetaine; GDP; D-Gluconate; D-Glucarate; D-Glucuronate.
Boundary reactions, extracellular space, leaves the system: D-Glucuronate 1-phosphate; L-Glutamine; L-Glutamate; Glycine; D-Glyceraldehyde; Glycine betaine; Glycerol; (R)-Glycerate; Glycerol 2-phosphate; Glycerol 3-phosphate; Glycolate; GMP; Guanosine; Oxidized glutathione; Reduced glutathione; GTP; Guanine; H2; Hydrogen peroxide; Hydrogen sulfide; hepta-acylated core oligosaccharide lipid A (E. coli); hepta-acylated KDO(2)-lipid (A); Hexadecanoate (n-C16:0); Hexadecenoate (n-C16:1); Hg2+; L-Histidine; L-Homoserine; Hexanoate (n-C6:0); Hypoxanthine; L-Idonate; L-Isoleucine; IMP; Indole; myo-Inositol; Inosine; Isethionic acid; KDO(2)-lipid IV(A); D-Lactate; L-Lactate; Lactose; L-Leucine; KDO(2)-lipid (A); cold adapted KDO(2)-lipid (A); Lipoate; L-Lysine; L-Lyxose; D-Malate; L-Malate; Maltose; Maltohexaose; Maltopentaose; Maltotriose; Maltotetraose; D-Mannose; D-Mannose 6-phosphate; 2(alpha-D-Mannosyl)-D-glycerate; Melibiose; Methanol; D-Methionine; L-Methionine; L-methionine-R-sulfoxide; L-Methionine Sulfoxide; minocycline; myo-Inositol hexakisphosphate; S-Methyl-L-methionine; D-Mannitol; methanesulfonate; Nitrous oxide; Nicotinate; NMN; Nitric oxide; Nitrite; Nitrate; novobiocin; (O16 antigen)x4 core oligosaccharide lipid A; Superoxide anion; octadecanoate (n-C18:0); octadecenoate (n-C18:1); octanoate (n-C8:0); Ornithine; Orotate; Phenylacetaldehyde; Phenethylamine; L-Phenylalanine; Protoheme; (R)-Pantothenate; Propionate (n-C3:0); Propanal; Phenylpropanoate; Phosphonate; L-Proline; L-Prolinylglycine; psicoselysine; O-Phospho-L-serine; Putrescine; Pyridoxamine; Pyridoxal; Pyridoxine; Pyruvate; Quinate; alpha-D-Ribose 5-phosphate; rifampin; D-Ribose; L-Rhamnose; D-Sorbitol; D-Serine; L-Serine; Shikimate; sulfur dioxide; Sulfite; Spermidine; Succinate; Sucrose; sulfoacetate; D-tartrate; L-tartrate; Taurine; Thiocyanate; Thiamin; L-Threonine; L-Threonine O-3-phosphate; Thymine; Thymidine; trimethylamine; Trimethylamine N-oxide; Trehalose; L-Tryptophan; Thiosulfate; tetradecanoate (n-C14:0); tetradecenoate (n-C14:1); tetracycline; Tyramine; L-Tyrosine; Phosphotyrosine; UDP-N-acetyl-D-glucosamine; UDP-N-acetyl-D-galactosamine; UDPglucose; UDPgalactose; UDP-D-glucuronate; UMP; Uracil; Urea; Uridine; L-Valine; Xanthine; Xanthosine 5'-phosphate; Xanthosine; D-Xylose; L-Xylulose; 3 Hydroxyphenylacetic acid.
Boundary reactions, extracellular space, leaves the system: 4 Hydroxyphenylacetic acid; 3 Nitrotyramine; 6 Aminopenicillanic acid; Penicillin G; Phenylacetic acid; Salicin; D Galactosamine; Raffinose; O6 antigen x4 core oligosaccharide lipid A; D-Arabinose; 4-Hydroxyphenylacetate.
Boundary reactions, extracellular space, both ways: Calcium; Cob(I)alamin; Chloride; CO2; Co2+; Cu2+; Fe2+; Fe3+; D-Glucose; H+; H2O; potassium; magnesium; Mn2+; Molybdate; Sodium; Ammonium; nickel; O2; Phosphate; Selenate; selenite; Sulfate; tungstate; Zinc.
Boundary reactions, periplasm, leaves the system: 2 3 2'3' Tetrakis beta hydroxymyristoyl D glucosaminyl 1 6 beta D glucosamine 1 4' bisphosphate.